Energy metabolism in an organism or community that the file does not name (part 5 of 6)
Subsystem of Model Exported from COBRA Toolbox (gksuraishkumar/SPUM), a genome-scale metabolic model of an organism or community that the file does not name. It holds 1139 reactions and 797 genes.

reaction | equation | compartment | EC | gene rule | PMID
biotin synthetase | S-Adenosyl-L-methionine + Dethiobiotin + Sulfur => H+ + L-Methionine + Biotin + 5-Deoxyadenosine | cytoplasm | 2.8.1.6 | COBRAProtein582 | -
biotin---[biotin carboxyl-carrier protein] ligase | ATP + Biotin => Diphosphate + Biotinyl-5'-AMP | cytoplasm | 6.3.4.15 | COBRAProtein1084 | -
ubiquinone/menaquinone biosynthesis methyltransferase | S-Adenosyl-L-methionine + 2-Phytyl-1,4-naphthoquinone => H+ + S-Adenosyl-L-homocysteine + Phylloquinone | cytoplasm | 2.1.1.163 | COBRAProtein651 | -
lipoyl synthase | 2 S-Adenosyl-L-methionine + 2 Sulfurdonor + ProteinN6-(octanoyl)lysine => 2 L-Methionine + 2 5-Deoxyadenosine + ProteinN6-(lipoyl)lysine | cytoplasm | 2.8.1.8 | COBRAProtein583 | -
acyl-CoA dehydrogenase | FAD + Hexanoyl-CoA => FADH2 + trans-Hex-2-enoyl-CoA | cytoplasm | 1.3.8.7 | COBRAProtein109 | -
enoyl-CoA hydratase | H2O + trans-Hex-2-enoyl-CoA <=> (S)-Hydroxyhexanoyl-CoA | cytoplasm | 4.2.1.17 | COBRAProtein110 | -
3-hydroxyacyl-CoA dehydrogenase | NAD+ + (S)-Hydroxyhexanoyl-CoA <=> NADH + H+ + 3-Oxohexanoyl-CoA | cytoplasm | 1.1.1.35 | COBRAProtein111 | -
acyl-CoA dehydrogenase (hexanoyl-CoA) | NADH + H+ + trans-Hex-2-enoyl-CoA => NAD+ + Hexanoyl-CoA | cytoplasm | 1.3.8.7 | COBRAProtein109 | -
acyl-CoA dehydrogenase | FAD + Decanoyl-CoA => FADH2 + trans-Dec-2-enoyl-CoA | cytoplasm | 1.3.8.7 | COBRAProtein109 | -
enoyl-CoA hydratase | H2O + trans-Dec-2-enoyl-CoA <=> (S)-Hydroxydecanoyl-CoA | cytoplasm | 4.2.1.17 | COBRAProtein110 | -
acyl-CoA dehydrogenase (decanoyl-CoA) | NADH + H+ + trans-Dec-2-enoyl-CoA => NAD+ + Decanoyl-CoA | cytoplasm | 1.3.8.7 | COBRAProtein109 | -
acyl-CoA dehydrogenase | FAD + Lauroyl-CoA => FADH2 + 2-trans-Dodecenoyl-CoA | cytoplasm | 1.3.8.7 | COBRAProtein109 | -
enoyl-CoA hydratase | H2O + 2-trans-Dodecenoyl-CoA <=> (S)-3-Hydroxydodecanoyl-CoA | cytoplasm | 4.2.1.17 | COBRAProtein110 | -
3-hydroxyacyl-CoA dehydrogenase | NAD+ + (S)-3-Hydroxydodecanoyl-CoA <=> NADH + H+ + 3-Oxododecanoyl-CoA | cytoplasm | 1.1.1.35 | COBRAProtein111 | -
acyl-CoA dehydrogenase (dodecanoyl-CoA) | NADH + H+ + 2-trans-Dodecenoyl-CoA => NAD+ + Lauroyl-CoA | cytoplasm | 1.3.8.7 | COBRAProtein109 | -
acyl-CoA dehydrogenase | FAD + tetradecanoyl-CoA(C14:0CoA) => 4 H+ + FADH2 + trans-Tetradec-2-enoyl-CoA | cytoplasm | 1.3.8.7 | COBRAProtein109 | -
enoyl-CoA hydratase | H2O + trans-Tetradec-2-enoyl-CoA <=> (S)-3-Hydroxytetradecanoyl-CoA | cytoplasm | 4.2.1.17 | COBRAProtein110 | -
3-hydroxyacyl-CoA dehydrogenase | NAD+ + (S)-3-Hydroxytetradecanoyl-CoA <=> NADH + H+ + 3-Oxotetradecanoyl-CoA | cytoplasm | 1.1.1.35 | COBRAProtein111 | 126154, 2894831
acyl-CoA dehydrogenase (tetradecanoyl-CoA) | NADH + 5 H+ + trans-Tetradec-2-enoyl-CoA => NAD+ + tetradecanoyl-CoA(C14:0CoA) | cytoplasm | 1.3.8.7 | COBRAProtein109 | -
myristoyl-glycerol-3-phosphate O-acyltransferase | sn-Glycerol3-phosphate + tetradecanoyl-CoA(C14:0CoA) => CoA + 1-tetradecanoyl-sn-glycerol 3-phosphate | cytoplasm | 2.3.1.15 | COBRAProtein490 or COBRAProtein489 or COBRAProtein491 | -
myristoyl-1-acylglycerol-3-phosphate O-acyltransferase | tetradecanoyl-CoA(C14:0CoA) + 1-tetradecanoyl-sn-glycerol 3-phosphate => CoA + 1,2-ditetradecanoyl-sn-glycerol 3-phosphate | cytoplasm | 2.3.1.51 | COBRAProtein493 or COBRAProtein492 | -
diacylglycerol kinase (n-C16:0) | ATP + 1,2-Diacyl-sn-glycerol ditetradecanoyl <=> ADP + 1,2-ditetradecanoyl-sn-glycerol 3-phosphate | cytoplasm | 2.7.1.107 | COBRAProtein501 | -
acyl-CoA dehydrogenase | FAD + Octanoyl-CoA => FADH2 + trans-Oct-2-enoyl-CoA | cytoplasm | 1.3.8.7 | COBRAProtein109 | -
enoyl-CoA hydratase | H2O + trans-Oct-2-enoyl-CoA <=> (S)-Hydroxyoctanoyl-CoA | cytoplasm | 4.2.1.17 | COBRAProtein110 | -
3-hydroxyacyl-CoA dehydrogenase | NAD+ + (S)-Hydroxyoctanoyl-CoA <=> NADH + H+ + 3-Oxooctanoyl-CoA | cytoplasm | 1.1.1.35 | COBRAProtein111 | -
acyl-CoA dehydrogenase (octanoyl-CoA) | NADH + H+ + trans-Oct-2-enoyl-CoA => NAD+ + 8-Amino-7-oxononanoate | cytoplasm | 1.3.8.7 | COBRAProtein109 | -
omega-amidase | H2O + 2-Oxoglutaramate => Ammonia + 2-Oxoglutarate | cytoplasm | 3.5.1.3 | COBRAProtein1029 or COBRAProtein1028 | -
2-succinyl-5-enolpyruvyl-6-hydroxy-3-cyclohexene-1-carboxylate synthase | H+ + 2-Oxoglutarate + Isochorismate => CO2 + 2-Succinyl-5-enolpyruvyl-6-hydroxy-3-cyclohexene-1-carboxylate | cytoplasm | 2.2.1.9 | COBRAProtein644 | -
2-succinyl-6-hydroxy-2,4-cyclohexadiene-1-carboxylate synthase | 2-Succinyl-5-enolpyruvyl-6-hydroxy-3-cyclohexene-1-carboxylate => Pyruvate + (1R,6R)-6-Hydroxy-2-succinylcyclohexa-2,4-diene-1-carboxylate | cytoplasm | 4.2.99.20 | COBRAProtein645 | -
O-succinylbenzoate synthase | (1R,6R)-6-Hydroxy-2-succinylcyclohexa-2,4-diene-1-carboxylate => H2O + 2-Succinylbenzoate | cytoplasm | 4.2.1.113 | COBRAProtein647 or COBRAProtein646 | -
O-succinylbenzoic acid-CoA ligase | ATP + CoA + 2-Succinylbenzoate => AMP + Diphosphate + 2-Succinylbenzoyl-CoA | cytoplasm | 6.2.1.26 | COBRAProtein648 | -
naphthoate synthase | H+ + 2-Succinylbenzoyl-CoA <=> H2O + 1,4-Dihydroxy-2-naphthoyl-CoA | cytoplasm | 4.1.3.36 | COBRAProtein649 | -
1,4-dihydroxy-2-naphthoyl-CoA hydrolase | H2O + 1,4-Dihydroxy-2-naphthoyl-CoA => H+ + CoA + 1,4-Dihydroxy-2-naphthoate | cytoplasm | 3.1.2.28 | - | -
1,4-dihydroxy-2-naphthoate octaprenyltransferase | 1,4-Dihydroxy-2-naphthoate + Phytyldiphosphate => H+ + Diphosphate + CO2 + 2-Phytyl-1,4-naphthoquinone | cytoplasm | 2.5.1.0 | COBRAProtein650 | 9660189, 12195810
2-oxoglutarate dehydrogenase | NAD+ + 2-Oxoglutarate + CoA => NADH + CO2 + Succinyl-CoA | cytoplasm | - | (COBRAProtein43 or COBRAProtein44) and COBRAProtein273 and COBRAProtein272 | -
thiosulfate sulfurtransferase | Thiosulfate + Cyanideion => Sulfite + Thiocyanate | cytoplasm | 2.8.1.1 | COBRAProtein68 | -
phosphatidylserine syntase (n-C18:0) | L-Serine + CDP-1,2-dioctadecanoylglycerol => H+ + CMP + phosphatidylserine dioctadecanoyl | cytoplasm | 2.7.8.8 | COBRAProtein495 and COBRAProtein496 | -
phosphatidylserine syntase (n-C14:0) | 2 H+ + phosphatidylserine dioctadecanoyl <=> CO2 + phosphatidylethanolamine dioctadecanoyl | cytoplasm | 2.7.8.8 | COBRAProtein495 and COBRAProtein496 | -
Palmitoyl-CoA:oxygen 2-oxidoreductase | FAD + palmitoyl-CoA(n-C16:0CoA) => FADH2 + trans-Hexadec-2-enoyl-CoA | cytoplasm | 1.3.8.7 | COBRAProtein109 | -
enoyl-CoA hydratase | H2O + trans-Hexadec-2-enoyl-CoA <=> (S)-3-Hydroxyhexadecanoyl-CoA | cytoplasm | 4.2.1.17 | COBRAProtein110 | -
3-hydroxyacyl-CoA dehydrogenase | NAD+ + (S)-3-Hydroxyhexadecanoyl-CoA <=> NADH + H+ + 3-Oxopalmitoyl-CoA | cytoplasm | 1.1.1.35 | COBRAProtein111 | 126154, 6768707
palmitoyl-CoA:electron-transfer flavoprotein 2,3-oxidoreductase | NADH + H+ + trans-Hexadec-2-enoyl-CoA => NAD+ + palmitoyl-CoA(n-C16:0CoA) | cytoplasm | 1.3.8.7 | COBRAProtein109 | -
palmitoyl-glycerol-3-phosphate O-acyltransferase | sn-Glycerol3-phosphate + palmitoyl-CoA(n-C16:0CoA) => CoA + 1-hexadecanoyl-sn-glycerol 3-phosphate | cytoplasm | 2.3.1.15 | COBRAProtein490 or COBRAProtein489 or COBRAProtein491 | -
palmitoyl-1-acylglycerol-3-phosphate O-acyltransferase | palmitoyl-CoA(n-C16:0CoA) + 1-hexadecanoyl-sn-glycerol 3-phosphate => CoA + 1,2-dihexadecanoyl-sn-glycerol 3-phosphate | cytoplasm | 2.3.1.51 | COBRAProtein493 or COBRAProtein492 | -
diacylglycerol kinase (n-C18:0) | ATP + 1,2-Diacyl-sn-glycerol dihexadecanoyl <=> ADP + 1,2-dihexadecanoyl-sn-glycerol 3-phosphate | cytoplasm | 2.7.1.107 | COBRAProtein501 | -
isohexadecanoyl-glycerol-3-phosphate O-acyltransferase | sn-Glycerol3-phosphate + fa6coa => CoA + 1-isohexadecanoyl-sn-glycerol 3-phosphate | cytoplasm | 2.3.1.15 | COBRAProtein490 or COBRAProtein489 or COBRAProtein491 | -
isohexadecanoyl-1-acylglycerol-3-phosphate O-acyltransferase | fa6coa + 1-isohexadecanoyl-sn-glycerol 3-phosphate => CoA + 1,2-diisohexadecanoyl-sn-glycerol 3-phosphate | cytoplasm | 2.3.1.51 | COBRAProtein493 or COBRAProtein492 | -
isohexadecanoyl-Diacylglycerol kinase | ATP + 1,2-Diisohexadecanoyl-sn-glycerol <=> ADP + 1,2-diisohexadecanoyl-sn-glycerol 3-phosphate | cytoplasm | 2.7.1.107 | COBRAProtein501 | -
isotetradecanoyl-glycerol-3-phosphate O-acyltransferase | sn-Glycerol3-phosphate + fa1coa => CoA + 1-isotetradecanoyl-sn-glycerol 3-phosphate | cytoplasm | 2.3.1.15 | COBRAProtein490 or COBRAProtein489 or COBRAProtein491 | -
isotetradecanoyl-1-acylglycerol-3-phosphate O-acyltransferase | fa1coa + 1-isotetradecanoyl-sn-glycerol 3-phosphate => CoA + 1,2-diisotetradecanoyl-sn-glycerol 3-phosphate | cytoplasm | 2.3.1.51 | COBRAProtein493 or COBRAProtein492 | -
isotetradecanoyl-Diacylglycerol kinase | ATP + 1,2-Diisotetradecanoyl-sn-glycerol <=> ADP + 1,2-diisotetradecanoyl-sn-glycerol 3-phosphate | cytoplasm | 2.7.1.107 | COBRAProtein501 | -
isoheptadecanoyl-glycerol-3-phosphate O-acyltransferase | sn-Glycerol3-phosphate + fa11coa => CoA + 1-isoheptadecanoyl-sn-glycerol 3-phosphate | cytoplasm | 2.3.1.15 | COBRAProtein490 or COBRAProtein489 or COBRAProtein491 | -
isoheptadecanoyl-1-acylglycerol-3-phosphate O-acyltransferase | fa11coa + 1-isoheptadecanoyl-sn-glycerol 3-phosphate => CoA + 1,2-diisoheptadecanoyl-sn-glycerol 3-phosphate | cytoplasm | 2.3.1.51 | COBRAProtein493 or COBRAProtein492 | -
isoheptadecanoyl-Diacylglycerol kinase | ATP + 1,2-Diisoheptadecanoyl-sn-glycerol <=> ADP + 1,2-diisoheptadecanoyl-sn-glycerol 3-phosphate | cytoplasm | 2.7.1.107 | COBRAProtein501 | -
isopentadecanoyl-glycerol-3-phosphate O-acyltransferase | sn-Glycerol3-phosphate + fa3coa => CoA + 1-isopentadecanoyl-sn-glycerol 3-phosphate | cytoplasm | 2.3.1.15 | COBRAProtein490 or COBRAProtein489 or COBRAProtein491 | -
isopentadecanoyl-1-acylglycerol-3-phosphate O-acyltransferase | fa3coa + 1-isopentadecanoyl-sn-glycerol 3-phosphate => CoA + 1,2-diisopentadecanoyl-sn-glycerol 3-phosphate | cytoplasm | 2.3.1.51 | COBRAProtein493 or COBRAProtein492 | -
isopentadecanoyl-Diacylglycerol kinase | ATP + 1,2-Diisopentadecanoyl-sn-glycerol <=> ADP + 1,2-diisopentadecanoyl-sn-glycerol 3-phosphate | cytoplasm | 2.7.1.107 | COBRAProtein501 | -
anteisoheptadecanoyl-glycerol-3-phosphate O-acyltransferase | sn-Glycerol3-phosphate + fa12coa => CoA + 1-anteisoheptadecanoyl-sn-glycerol 3-phosphate | cytoplasm | 2.3.1.15 | COBRAProtein490 or COBRAProtein489 or COBRAProtein491 | -
anteisoheptadecanoyl-1-acylglycerol-3-phosphate O-acyltransferase | fa12coa + 1-anteisoheptadecanoyl-sn-glycerol 3-phosphate => CoA + 1,2-dianteisoheptadecanoyl-sn-glycerol 3-phosphate | cytoplasm | 2.3.1.51 | COBRAProtein493 or COBRAProtein492 | -
anteisoheptadecanoyl-Diacylglycerol kinase | ATP + 1,2-Dianteisoheptadecanoyl-sn-glycerol <=> ADP + 1,2-dianteisoheptadecanoyl-sn-glycerol 3-phosphate | cytoplasm | 2.7.1.107 | COBRAProtein501 | -
anteisopentadecanoyl-glycerol-3-phosphate O-acyltransferase | sn-Glycerol3-phosphate + fa4coa => CoA + 1-anteisopentadecanoyl-sn-glycerol 3-phosphate | cytoplasm | 2.3.1.15 | COBRAProtein490 or COBRAProtein489 or COBRAProtein491 | -
anteisopentadecanoyl-1-acylglycerol-3-phosphate O-acyltransferase | fa4coa + 1-anteisopentadecanoyl-sn-glycerol 3-phosphate => CoA + 1,2-dianteisopentadecanoyl-sn-glycerol 3-phosphate | cytoplasm | 2.3.1.51 | COBRAProtein493 or COBRAProtein492 | -
anteisopentadecanoyl-Diacylglycerol kinase | ATP + 1,2-Dianteisopentadecanoyl-sn-glycerol <=> ADP + 1,2-dianteisopentadecanoyl-sn-glycerol 3-phosphate | cytoplasm | 2.7.1.107 | COBRAProtein501 | -
4-methyl-trans-pent-2-enoyl-ACP:NADP+ oxidoreductase (A-specific) | H+ + NADPH + 4-methyl-3-oxo-pentanoyl-ACP <=> NADP+ + 4-methyl-3-hydroxy-pentanoyl-ACP | cytoplasm | 1.1.1.0 | COBRAProtein1086 | -
4-methyl-pentanoyl-ACP:malonyl-[acyl-carrier-protein] C-acyltransferase (decarboxylating) | 4-methyl-3-hydroxy-pentanoyl-ACP <=> H2O + 4-methyl-trans-pent-2-enoyl-ACP | cytoplasm | 4.2.1.0 | COBRAProtein1087 | -
8-methyl-trans-non-2-enoyl-ACP:NAD+ oxidoreductase (A-specific) | NADH + H+ + 4-methyl-trans-pent-2-enoyl-ACP => NAD+ + 4-methyl-pentanoyl-ACP | cytoplasm | 1.3.1.0 | COBRAProtein1089 | -
6-methyl-3-hydroxy-heptanoyl-ACP hydro-lyase | H+ + Malonyl-[ACP] + 4-methyl-pentanoyl-ACP => CO2 + Acyl-carrierprotein + 6-methyl-3-oxo-heptanoyl-ACP | cytoplasm | 2.3.1.179 | COBRAProtein565 | -
6-methyl-trans-hept-2-enoyl-ACP:NADP+ oxidoreductase (A-specific) | H+ + NADPH + 6-methyl-3-oxo-heptanoyl-ACP <=> NADP+ + 6-methyl-3-hydroxy-heptanoyl-ACP | cytoplasm | 1.1.1.0 | COBRAProtein1086 | -
6-methyl-heptanoyl-ACP:malonyl-[acyl-carrier-protein] C-acyltransferase (decarboxylating) | 6-methyl-3-hydroxy-heptanoyl-ACP <=> H2O + 6-methyl-trans-hept-2-enoyl-ACP | cytoplasm | 4.2.1.0 | COBRAProtein1087 | -
12-methyl-trans-tridec-2-enoyl-ACP:NAD+ oxidoreductase (A-specific) | NADH + H+ + 6-methyl-trans-hept-2-enoyl-ACP => NAD+ + 6-methyl-heptanoyl-ACP | cytoplasm | 1.3.1.0 | COBRAProtein1089 | -
8-methyl-3-hydroxy-nonanoyl-ACP hydro-lyase | H+ + Malonyl-[ACP] + 6-methyl-heptanoyl-ACP => CO2 + Acyl-carrierprotein + 8-methyl-3-oxo-nonanoyl-ACP | cytoplasm | 2.3.1.179 | COBRAProtein565 | -
8-methyl-trans-non-2-enoyl-ACP:NADP+ oxidoreductase (A-specific) | H+ + NADPH + 8-methyl-3-oxo-nonanoyl-ACP <=> NADP+ + 8-methyl-3-hydroxy-nonanoyl-ACP | cytoplasm | 1.1.1.0 | COBRAProtein1086 | -
8-methyl-nonanoyl-ACP:malonyl-[acyl-carrier-protein] C-acyltransferase (decarboxylating) | 8-methyl-3-hydroxy-nonanoyl-ACP <=> H2O + 8-methyl-trans-non-2-enoyl-ACP | cytoplasm | 4.2.1.0 | COBRAProtein1087 | -
14-methyl-trans-pentadec-2-enoyl-ACP:NAD+ oxidoreductase (A-specific) | NADH + H+ + 8-methyl-trans-non-2-enoyl-ACP => NAD+ + 8-methyl-nonanoyl-ACP | cytoplasm | 1.3.1.0 | COBRAProtein1089 | -
10-methyl-3-hydroxy-undecanoyl-ACP hydro-lyase | H+ + Malonyl-[ACP] + 8-methyl-nonanoyl-ACP => CO2 + Acyl-carrierprotein + 10-methyl-3-oxo-undecanoyl-ACP | cytoplasm | 2.3.1.179 | COBRAProtein565 | -
10-methyl-trans-undec-2-enoyl-ACP:NADP+ oxidoreductase (A-specific) | H+ + NADPH + 10-methyl-3-oxo-undecanoyl-ACP <=> NADP+ + 10-methyl-3-hydroxy-undecanoyl-ACP | cytoplasm | 1.1.1.0 | COBRAProtein1086 | -
10-methyl-undecanoyl-ACP:malonyl-[acyl-carrier-protein] C-acyltransferase (decarboxylating) | 10-methyl-3-hydroxy-undecanoyl-ACP <=> H2O + 10-methyl-trans-undec-2-enoyl-ACP | cytoplasm | 4.2.1.0 | COBRAProtein1087 | -
10-methyl-trans-undec-2-enoyl-ACP:NADP+ oxidoreductase (A-specific) | NADH + H+ + 10-methyl-trans-undec-2-enoyl-ACP => NAD+ + 10-methyl-undecanoyl-ACP | cytoplasm | 1.3.1.0 | COBRAProtein1088 | -
12-methyl-3-hydroxy-tridecanoyl-ACP hydro-lyase | H+ + Malonyl-[ACP] + 10-methyl-undecanoyl-ACP => CO2 + Acyl-carrierprotein + 12-methyl-3-oxo-tridecanoyl-ACP | cytoplasm | 2.3.1.179 | COBRAProtein565 | -
12-methyl-trans-tridec-2-enoyl-ACP:NADP+ oxidoreductase (A-specific) | H+ + NADPH + 12-methyl-3-oxo-tridecanoyl-ACP <=> NADP+ + 12-methyl-3-hydroxy-tridecanoyl-ACP | cytoplasm | 1.1.1.0 | COBRAProtein1086 | -
12-methyl-tridecanoyl-ACP:malonyl-[acyl-carrier-protein] C-acyltransferase (decarboxylating) | 12-methyl-3-hydroxy-tridecanoyl-ACP <=> H2O + 12-methyl-trans-tridec-2-enoyl-ACP | cytoplasm | 4.2.1.0 | COBRAProtein1087 | -
12-methyl-tetra-decanoyl-ACP:[acyl-carrier-protein] transferase | NADH + H+ + 12-methyl-trans-tridec-2-enoyl-ACP => NAD+ + 12-methyl-tridecanoyl-ACP | cytoplasm | 1.3.1.0 | COBRAProtein1089 | -
14-methyl-3-hydroxy-pentadecanoyl-ACP hydro-lyase | H+ + Malonyl-[ACP] + 12-methyl-tridecanoyl-ACP => CO2 + Acyl-carrierprotein + 14-methyl-3-oxo-pentadecanoyl-ACP | cytoplasm | 2.3.1.179 | COBRAProtein565 | -
14-methyl-trans-pentadec-2-enoyl-ACP:NADP+ oxidoreductase (A-specific) | H+ + NADPH + 14-methyl-3-oxo-pentadecanoyl-ACP <=> NADP+ + 14-methyl-3-hydroxy-pentadecanoyl-ACP | cytoplasm | 1.1.1.0 | COBRAProtein1086 | -
4-methyl-trans-hex-2-enoyl-ACP:NAD+ oxidoreductase (A-specific) | 14-methyl-3-hydroxy-pentadecanoyl-ACP <=> H2O + 14-methyl-trans-pentadec-2-enoyl-ACP | cytoplasm | 4.2.1.0 | COBRAProtein1087 | -
14-methyl-hexa-decanoyl-ACP:[acyl-carrier-protein] transferase | NADH + H+ + 14-methyl-trans-pentadec-2-enoyl-ACP => NAD+ + 14-methyl-pentadecanoyl-ACP | cytoplasm | 1.3.1.0 | COBRAProtein1089 | -
5-methyl-trans-hex-2-enoyl-ACP:NADP+ oxidoreductase (A-specific) | H+ + NADPH + 5-methyl-3-oxo-hexanoyl-ACP <=> NADP+ + 5-methyl-3-hydroxy-hexanoyl-ACP | cytoplasm | 1.1.1.0 | COBRAProtein1086 | -
5-methyl-hexanoyl-ACP:malonyl-[acyl-carrier-protein] C-acyltransferase (decarboxylating) | 5-methyl-3-hydroxy-hexanoyl-ACP <=> H2O + 5-methyl-trans-hex-2-enoyl-ACP | cytoplasm | 4.2.1.0 | COBRAProtein1087 | -
9-methyl-trans-dec-2-enoyl-ACP:NAD+ oxidoreductase (A-specific) | NADH + H+ + 5-methyl-trans-hex-2-enoyl-ACP => NAD+ + 5-methyl-hexanoyl-ACP | cytoplasm | 1.3.1.0 | COBRAProtein1089 | -
7-methyl-3-hydroxy-octanoyl-ACP hydro-lyase | H+ + Malonyl-[ACP] + 5-methyl-hexanoyl-ACP => CO2 + Acyl-carrierprotein + 7-methyl-3-oxo-octanoyl-ACP | cytoplasm | 2.3.1.179 | COBRAProtein565 | -
7-methyl-trans-oct-2-enoyl-ACP:NADP+ oxidoreductase (A-specific) | H+ + NADPH + 7-methyl-3-oxo-octanoyl-ACP <=> NADP+ + 7-methyl-3-hydroxy-octanoyl-ACP | cytoplasm | 1.1.1.0 | COBRAProtein1086 | -
7-methyl-octanoyl-ACP:malonyl-[acyl-carrier-protein] C-acyltransferase (decarboxylating) | 7-methyl-3-hydroxy-octanoyl-ACP <=> H2O + 7-methyl-trans-oct-2-enoyl-ACP | cytoplasm | 4.2.1.0 | COBRAProtein1087 | -
11-methyl-trans-dodec-2-enoyl-ACP:NAD+ oxidoreductase (A-specific) | NADH + H+ + 7-methyl-trans-oct-2-enoyl-ACP => NAD+ + 7-methyl-octanoyl-ACP | cytoplasm | 1.3.1.0 | COBRAProtein1089 | -
9-methyl-3-hydroxy-decanoyl-ACP hydro-lyase | H+ + Malonyl-[ACP] + 7-methyl-octanoyl-ACP => CO2 + Acyl-carrierprotein + 9-methyl-3-oxo-decanoyl-ACP | cytoplasm | 2.3.1.179 | COBRAProtein565 | -
9-methyl-trans-dec-2-enoyl-ACP:NADP+ oxidoreductase (A-specific) | H+ + NADPH + 9-methyl-3-oxo-decanoyl-ACP <=> NADP+ + 9-methyl-3-hydroxy-decanoyl-ACP | cytoplasm | 1.1.1.0 | COBRAProtein1086 | -
9-methyl-decanoyl-ACP:malonyl-[acyl-carrier-protein] C-acyltransferase (decarboxylating) | 9-methyl-3-hydroxy-decanoyl-ACP <=> H2O + 9-methyl-trans-dec-2-enoyl-ACP | cytoplasm | 4.2.1.0 | COBRAProtein1087 | -
13-methyl-trans-tetra-dec-2-enoyl-ACP:NAD+ oxidoreductase (A-specific) | NADH + H+ + 9-methyl-trans-dec-2-enoyl-ACP => NAD+ + 9-methyl-decanoyl-ACP | cytoplasm | 1.3.1.0 | COBRAProtein1089 | -
11-methyl-3-hydroxy-dodecanoyl-ACP hydro-lyase | H+ + Malonyl-[ACP] + 9-methyl-decanoyl-ACP => CO2 + Acyl-carrierprotein + 11-methyl-3-oxo-dodecanoyl-ACP | cytoplasm | 2.3.1.179 | COBRAProtein565 | -
11-methyl-trans-dodec-2-enoyl-ACP:NADP+ oxidoreductase (A-specific) | H+ + NADPH + 11-methyl-3-oxo-dodecanoyl-ACP <=> NADP+ + 11-methyl-3-hydroxy-dodecanoyl-ACP | cytoplasm | 1.1.1.0 | COBRAProtein1086 | -
11-methyl-dodecanoyl-ACP:malonyl-[acyl-carrier-protein] C-acyltransferase (decarboxylating) | 11-methyl-3-hydroxy-dodecanoyl-ACP <=> H2O + 11-methyl-trans-dodec-2-enoyl-ACP | cytoplasm | 4.2.1.0 | COBRAProtein1087 | -
15-methyl-trans-hexa-dec-2-enoyl-ACP:NAD+ oxidoreductase (A-specific) | NADH + H+ + 11-methyl-trans-dodec-2-enoyl-ACP => NAD+ + 11-methyl-dodecanoyl-ACP | cytoplasm | 1.3.1.0 | COBRAProtein1089 | -
13-methyl-3-hydroxy-tetra-decanoyl-ACP hydro-lyase | H+ + Malonyl-[ACP] + 11-methyl-dodecanoyl-ACP => CO2 + Acyl-carrierprotein + 13-methyl-3-oxo-tetra-decanoyl-ACP | cytoplasm | 2.3.1.179 | COBRAProtein565 | -
13-methyl-trans-tetra-dec-2-enoyl-ACP:NADP+ oxidoreductase (A-specific) | H+ + NADPH + 13-methyl-3-oxo-tetra-decanoyl-ACP <=> NADP+ + 13-methyl-3-hydroxy-tetra-decanoyl-ACP | cytoplasm | 1.1.1.0 | COBRAProtein1086 | -
13-methyl-tetra-decanoyl-ACP:malonyl-[acyl-carrier-protein] C-acyltransferase (decarboxylating) | 13-methyl-3-hydroxy-tetra-decanoyl-ACP <=> H2O + 13-methyl-trans-tetra-dec-2-enoyl-ACP | cytoplasm | 4.2.1.0 | COBRAProtein1087 | -
4-methyl-trans-pent-2-enoyl-ACP:NAD+ oxidoreductase (A-specific) | NADH + H+ + 13-methyl-trans-tetra-dec-2-enoyl-ACP => NAD+ + 13-methyl-tetra-decanoyl-ACP | cytoplasm | 1.3.1.0 | COBRAProtein1089 | -
15-methyl-3-hydroxy-hexa-decanoyl-ACP hydro-lyase | H+ + Malonyl-[ACP] + 13-methyl-tetra-decanoyl-ACP => CO2 + Acyl-carrierprotein + 15-methyl-3-oxo-hexa-decanoyl-ACP | cytoplasm | 2.3.1.179 | COBRAProtein565 | -
15-methyl-trans-hexa-dec-2-enoyl-ACP:NADP+ oxidoreductase (A-specific) | H+ + NADPH + 15-methyl-3-oxo-hexa-decanoyl-ACP <=> NADP+ + 15-methyl-3-hydroxy-hexa-decanoyl-ACP | cytoplasm | 1.1.1.0 | COBRAProtein1086 | -
2-methylpropionyl-CoA:[acyl-carrier-protein] transferase | 15-methyl-3-hydroxy-hexa-decanoyl-ACP <=> H2O + 15-methyl-trans-hexa-dec-2-enoyl-ACP | cytoplasm | 4.2.1.0 | COBRAProtein1087 | -
6-methyl-trans-hept-2-enoyl-ACP:NAD+ oxidoreductase (A-specific) | NADH + H+ + 15-methyl-trans-hexa-dec-2-enoyl-ACP => NAD+ + 15-methyl-hexa-decanoyl-ACP | cytoplasm | 1.3.1.0 | COBRAProtein1089 | -
(3R)-3-Hydroxydodecanoyl-[acyl-carrier-protein]:NADP+ oxidoreductase|3-oxoacyl-[acyl-carrier-protein] reductase (n-C12:0)|3oxoacyl-acp reductase (c12:0) | NADP+ + (3R)-3-Hydroxybutanoyl-[acyl-carrierprotein] <=> H+ + NADPH + Acetoacetyl-[acp] | cytoplasm | 1.1.1.100 | COBRAProtein566 or COBRAProtein567 or COBRAProtein568 or COBRAProtein569 or COBRAProtein570 or COBRAProtein571 or COBRAProtein572 or COBRAProtein573 or COBRAProtein574 or COBRAProtein575 | -
3-oxoacyl-[acyl-carrier-protein] reductase | H+ + NADPH + 3-Ketoglutaryl-[acp]methylester => NADP+ + 3-Hydroxyglutaryl-[acp]methylester | cytoplasm | 1.1.1.100 | COBRAProtein566 or COBRAProtein567 or COBRAProtein568 or COBRAProtein569 or COBRAProtein570 or COBRAProtein571 or COBRAProtein572 or COBRAProtein573 or COBRAProtein574 or COBRAProtein575 | -
3-hydroxyacyl-[acyl-carrier-protein] dehydratase | 3-Hydroxyglutaryl-[acp]methylester => H2O + Enoylglutaryl-[acp]methylester | cytoplasm | 4.2.1.59 | COBRAProtein576 | -
enoyl-[acyl-carrier-protein] reductase (NADPH, Si-specific) | H+ + NADPH + Enoylglutaryl-[acp]methylester => NADP+ + Glutaryl-[acyl-carrierprotein]methylester | cytoplasm | 1.3.1.10 | COBRAProtein577 | -
beta-ketoacyl-[acyl-carrier-protein] synthase II | Malonyl-[ACP] + Glutaryl-[acyl-carrierprotein]methylester => CO2 + Acyl-carrierprotein + 3-Ketopimeloyl-[acp]methylester | cytoplasm | 2.3.1.179 | COBRAProtein565 | -
3-oxoacyl-[acyl-carrier-protein] reductase | H+ + NADPH + 3-Ketopimeloyl-[acp]methylester => NADP+ + 3-Hydroxypimeloyl-[acp]methylester | cytoplasm | 1.1.1.100 | COBRAProtein566 or COBRAProtein567 or COBRAProtein568 or COBRAProtein569 or COBRAProtein570 or COBRAProtein571 or COBRAProtein572 or COBRAProtein573 or COBRAProtein574 or COBRAProtein575 | -
3-hydroxyacyl-[acyl-carrier-protein] dehydratase | 3-Hydroxypimeloyl-[acp]methylester => H2O + Enoylpimeloyl-[acp]methylester | cytoplasm | 4.2.1.59 | COBRAProtein576 | -
enoyl-[acyl-carrier-protein] reductase (NADPH, Si-specific) | H+ + NADPH + Enoylpimeloyl-[acp]methylester => NADP+ + Pimeloyl-[acyl-carrierprotein]methylester | cytoplasm | 1.3.1.10 | COBRAProtein577 | -
trans-Octodec-2-enoyl-ACP hydro-lyase | H+ + Malonyl-[ACP] + hexadecanoyl-acp => CO2 + Acyl-carrierprotein + 3-Oxooctodecanoyl-ACP | cytoplasm | 2.3.1.179 | COBRAProtein565 | -
Octodecanoyl-ACP:NADP+ oxidoreductase (A-specific) | H+ + NADPH + 3-Oxooctodecanoyl-ACP <=> NADP+ + 3-Hydroxyoctodecanoyl-ACP | cytoplasm | 1.1.1.0 | COBRAProtein1086 | -
trans-Octodec-2-enoyl-ACP:NAD+ oxidoreductase (A-specific) | 3-Hydroxyoctodecanoyl-ACP <=> H2O + trans-Octodec-2-enoyl-ACP | cytoplasm | 4.2.1.0 | - | -
nicotinate phosphoribosyltransferase | NADH + H+ + trans-Octodec-2-enoyl-ACP => NAD+ + Octodecanoyl-ACP | cytoplasm | 1.3.1.0 | COBRAProtein551 | -
Tetradecanoyl-[acyl-carrier protein]:malonyl-[acyl-carrier-protein]|C-acyltransferase (decarboxylating)|3-oxoacyl-[acyl-carrier-protein] synthase (n-C16:0)|3oxoacyl-acp synthase (c16:0) | H+ + Malonyl-[ACP] + octanoyl-[acyl-carrierprotein] => CO2 + Acyl-carrierprotein + 3-Oxodecanoyl-[acp] | cytoplasm | 2.3.1.179, 2.3.1.180 | COBRAProtein472 or COBRAProtein473 or COBRAProtein565 | -
(3R)-3-Hydroxybutanoyl-[acyl-carrier protein]:NADP+ oxidoreductase|3oxoacyl-acp reductase (c4:0) | NADP+ + (3R)-3-Hydroxydecanoyl-[acyl-carrierprotein] <=> H+ + NADPH + 3-Oxodecanoyl-[acp] | cytoplasm | 1.1.1.100 | COBRAProtein566 or COBRAProtein567 or COBRAProtein568 or COBRAProtein569 or COBRAProtein570 or COBRAProtein571 or COBRAProtein572 or COBRAProtein573 or COBRAProtein574 or COBRAProtein575 | -
dodecanoyl-[acyl-carrier-protein]:malonyl-[acyl-carrier-protein]|C-acyltransferase (decarboxylating)|3-oxoacyl-[acyl-carrier-protein] synthase (n-C14:0)|3oxoacyl-acp synthase (c14:0) | H+ + Malonyl-[ACP] + Tetradecanoyl-[acp] => CO2 + Acyl-carrierprotein + 3-Oxohexadecanoyl-[acp] | cytoplasm | 2.3.1.179, 2.3.1.180 | COBRAProtein565 | -
(3R)-3-Hydroxyhexanoyl-[acyl-carrier-protein]:NADP+ oxidoreductase|3-oxoacyl-[acyl-carrier-protein] reductase (n-C6:0)|3oxoacyl-acp reductase (c6:0) | NADP+ + (3R)-3-Hydroxypalmitoyl-[acyl-carrierprotein] <=> H+ + NADPH + 3-Oxohexadecanoyl-[acp] | cytoplasm | 1.1.1.100 | COBRAProtein566 or COBRAProtein567 or COBRAProtein568 or COBRAProtein569 or COBRAProtein570 or COBRAProtein571 or COBRAProtein572 or COBRAProtein573 or COBRAProtein574 or COBRAProtein575 | -
butyryl-[acyl-carrier protein]:malonyl-[acyl-carrier-protein]|C-acyltransferase (decarboxylating)|3-oxoacyl-[acyl-carrier-protein] synthase (n-C6:0)|3oxoacyl-acp synthase (c6:0) | H+ + Malonyl-[ACP] + Dodecanoyl-[acyl-carrierprotein] => CO2 + Acyl-carrierprotein + 3-Oxotetradecanoyl-[acp] | cytoplasm | 2.3.1.179, 2.3.1.180 | COBRAProtein565 | -
Octanoyl-[acyl-carrier protein]:malonyl-[acyl-carrier-protein]|C-acyltransferase (decarboxylating)|3-oxoacyl-[acyl-carrier-protein] synthase (n-C10:0)|3oxoacyl-acp synthase (c10:0) | NADP+ + (3R)-3-Hydroxytetradecanoyl-[acyl-carrierprotein] <=> H+ + NADPH + 3-Oxotetradecanoyl-[acp] | cytoplasm | 1.1.1.100 | COBRAProtein566 or COBRAProtein567 or COBRAProtein568 or COBRAProtein569 or COBRAProtein570 or COBRAProtein571 or COBRAProtein572 or COBRAProtein573 or COBRAProtein574 or COBRAProtein575 | -
Acyl-[acyl-carrier-protein]:malonyl-[acyl-carrier-protein]|C-acyltransferase (decarboxylating)|beta-ketoacyl-ACP synthase|b-ketoacyl synthase|KAS14|beta-ketoacyl-ACPsynthase|3oxoacyl-acp synthase (c4:0) | H+ + Malonyl-[ACP] + Butyryl-[acp] => CO2 + Acyl-carrierprotein + 3-Oxohexanoyl-[acp] | cytoplasm | 2.3.1.179, 2.3.1.180 | COBRAProtein565 | -
(3R)-3-Hydroxydecanoyl-[acyl-carrier-protein]:NADP+ oxidoreductase|3-oxoacyl-[acyl-carrier-protein] reductase (n-C10:0)|3oxoacyl-acp reductase (c10:0) | NADP+ + (R)-3-Hydroxyhexanoyl-[acp] <=> H+ + NADPH + 3-Oxohexanoyl-[acp] | cytoplasm | 1.1.1.100 | COBRAProtein566 or COBRAProtein567 or COBRAProtein568 or COBRAProtein569 or COBRAProtein570 or COBRAProtein571 or COBRAProtein572 or COBRAProtein573 or COBRAProtein574 or COBRAProtein575 | -
acetyl-CoA:[acyl-carrier-protein] S-acetyltransferase|Acetyl-CoA ACP transacylase|Acetyl-CoA ACP transacylase, mitochondrial|ACOATA|Acetyl-CoAACPtransacylase | H+ + Malonyl-[ACP] + Decanoyl-[acp] => CO2 + Acyl-carrierprotein + 3-Oxododecanoyl-[acp] | cytoplasm | 2.3.1.179, 2.3.1.180 | COBRAProtein565 | -
(3R)-3-Hydroxyoctanoyl-[acyl-carrier-protein]:NADP+ oxidoreductase|3-oxoacyl-[acyl-carrier-protein] reductase (n-C8:0)|3oxoacyl-acp reductase (c8:0) | NADP+ + (R)-3-Hydroxydodecanoyl-[acp] <=> H+ + NADPH + 3-Oxododecanoyl-[acp] | cytoplasm | 1.1.1.100 | COBRAProtein566 or COBRAProtein567 or COBRAProtein568 or COBRAProtein569 or COBRAProtein570 or COBRAProtein571 or COBRAProtein572 or COBRAProtein573 or COBRAProtein574 or COBRAProtein575 | -
Tetradecanoyl-[acyl-carrier protein]:malonyl-CoA|C-acyltransferase(decarboxylating, oxoacyl- and enoyl-reducing and|thioester-hydrolysing)|enoyl-[acyl-carrier-protein] reductase (NADPH) (n-C14:0) | H+ + Malonyl-[ACP] + Hexanoyl-[acp] => CO2 + Acyl-carrierprotein + 3-Oxooctanoyl-[acp] | cytoplasm | 2.3.1.179, 2.3.1.180 | COBRAProtein565 | -
(3R)-3-Hydroxytetradecanoyl-[acyl-carrier-protein]:NADP+|oxidoreductase|3-oxoacyl-[acyl-carrier-protein] reductase (n-C14:0)|3oxoacyl-acp reductase (c14:0) | NADP+ + (3R)-3-Hydroxyoctanoyl-[acyl-carrierprotein] <=> H+ + NADPH + 3-Oxooctanoyl-[acp] | cytoplasm | 1.1.1.100 | COBRAProtein566 or COBRAProtein567 or COBRAProtein568 or COBRAProtein569 or COBRAProtein570 or COBRAProtein571 or COBRAProtein572 or COBRAProtein573 or COBRAProtein574 or COBRAProtein575 | -
3-Oxooctodecanoyl-ACP:malonyl-[acyl-carrier-protein] C-acyltransferase (decarboxylating) | H+ + Malonyl-[ACP] + Hexadecanoyl-[acp] => CO2 + Acyl-carrierprotein + 3-Oxooctodecanoyl-ACP | cytoplasm | 2.3.1.0 | COBRAProtein565 | -
phosphate ABC transporter permease protein | H2O [cytoplasm] + ATP [cytoplasm] + Orthophosphate_e [extracellular] => H+ [cytoplasm] + ADP [cytoplasm] + 2 Orthophosphate [cytoplasm] | several | - | COBRAProtein848 or (COBRAProtein849 and COBRAProtein850 and COBRAProtein851) | -
NADH dehydrogenase (menaquinone-8 & 0 protons) | NADH + H+ + Menaquinone8 => NAD+ + Menaquinol8 | cytoplasm | 1.6.5.2 | COBRAProtein425 or COBRAProtein426 | -
heptaprenyl diphosphate synthase | trans,trans-Farnesyldiphosphate + 4 Isopentenyldiphosphate => 4 Diphosphate + all-trans-Heptaprenyldiphosphate | cytoplasm | 2.5.1.30 | COBRAProtein1012 or COBRAProtein1011 | -
isocitrate lyase | Isocitrate => Succinate + Glyoxylate | cytoplasm | 4.1.3.1 | COBRAProtein375 | -
propionyl-CoA carboxylase | ATP + HCO3- + Propanoyl-CoA => H+ + ADP + Orthophosphate + (S)-Methylmalonyl-CoA | cytoplasm | 6.4.1.3 | COBRAProtein116 | -
(R)-2-Methyl-3-oxopropanoyl-CoA 2-epimerase | (S)-Methylmalonyl-CoA <=> (R)-Methylmalonyl-CoA | cytoplasm | 5.1.99.1 | COBRAProtein117 | -
acyl-CoA dehydrogenase | Propanoyl-CoA + FAD => FADH2 + Propenoyl-CoA | cytoplasm | 1.3.8.7 | COBRAProtein109 | -
enoyl-CoA hydratase | H2O + Propenoyl-CoA <=> L-Glutamate5-semialdehyde | cytoplasm | 4.2.1.17 | COBRAProtein110 | -
phosphate acetyltransferase (pta) | Orthophosphate + Propanoyl-CoA <=> CoA + Propanoylphosphate | cytoplasm | 2.3.1.8 | COBRAProtein368 | -
acetate kinase | ADP + Propanoylphosphate <=> ATP + Propanoate | cytoplasm | 2.7.2.1 | COBRAProtein369 | -
acetate---CoA ligase | ATP + Propanoate => Diphosphate + Propionyladenylate | cytoplasm | 6.2.1.1 | COBRAProtein261 or COBRAProtein260 | -
acetate---CoA ligase | CoA + Propionyladenylate => AMP + Propanoyl-CoA | cytoplasm | 6.2.1.1 | COBRAProtein261 or COBRAProtein260 | 17086410, 13664899, 193830, 1149184, 3114237
malonate-semialdehyde dehydrogenase (acetylating) / methylmalonate-semialdehyde dehydrogenase | NAD+ + CoA + (S)-Methylmalonatesemialdehyde => NADH + H+ + (R)-Methylmalonyl-CoA | cytoplasm | 1.2.1.18 | COBRAProtein115 or COBRAProtein113 or COBRAProtein114 | -
trans,trans-Farnesyl-diphosphate:isopentenyl-diphosphate|farnesyltranstransferase | NAD+ + 3-Hydroxy-2-methylpropanoate <=> NADH + H+ + 2-Methyl-3-oxopropanoate | cytoplasm | 1.1.1.31 | - | -
malonate-semialdehyde dehydrogenase (acetylating) / methylmalonate-semialdehyde dehydrogenase | NAD+ + CoA + 2-Methyl-3-oxopropanoate => NADH + CO2 + Propanoyl-CoA | cytoplasm | 1.2.1.27 | COBRAProtein115 or COBRAProtein113 or COBRAProtein114 | -
isobutyryl-CoA mutase | Isobutyryl-CoA <=> Butanoyl-CoA | cytoplasm | 5.4.99.13 | COBRAProtein1111 | -
acyl-CoA dehydrogenase | Butanoyl-CoA + FAD => FADH2 + Crotonoyl-CoA | cytoplasm | 1.3.8.7 | COBRAProtein109 | -
3-methyl-2-oxobutanoate dehydrogenase (2-methylpropanoyl-transferring) | 3-Methyl-2-oxobutanoicacid + Thiamindiphosphate => CO2 + 2-Methyl-1-hydroxypropyl-ThPP | cytoplasm | 1.2.4.4 | COBRAProtein1053 or COBRAProtein1054 | -
3-methyl-2-oxobutanoate dehydrogenase (2-methylpropanoyl-transferring) | 4-Methyl-2-oxopentanoate + Thiamindiphosphate => CO2 + 3-Methyl-1-hydroxybutyl-ThPP | cytoplasm | 1.2.4.4 | COBRAProtein1053 or COBRAProtein1054 | -
3-methyl-2-oxobutanoate dehydrogenase (2-methylpropanoyl-transferring) | EnzymeN6-(lipoyl)lysine + 3-Methyl-1-hydroxybutyl-ThPP => Thiamindiphosphate + [Dihydrolipoyllysine-residue(2-methylpropanoyl)transferase]S-(3-methylbutanoyl)dihydrolipoyllysine | cytoplasm | 1.2.4.4 | COBRAProtein1053 or COBRAProtein1054 | -
dihydrolipoyllysine-residue acetyltransferase | CoA + [Dihydrolipoyllysine-residue(2-methylpropanoyl)transferase]S-(3-methylbutanoyl)dihydrolipoyllysine => 3-Methylbutanoyl-CoA + EnzymeN6-(dihydrolipoyl)lysine | cytoplasm | 2.3.1.168 | COBRAProtein1063 | -
acyl-CoA dehydrogenase | FAD + 3-Methylbutanoyl-CoA => FADH2 + 3-Methylcrotonyl-CoA | cytoplasm | 1.3.8.7 | COBRAProtein109 | -
acyl-CoA dehydrogenase | O2 + 2 (S)-2-Methylbutanoyl-CoA => 2 H2O + 2 2-Methylbut-2-enoyl-CoA | cytoplasm | 1.3.8.7 | COBRAProtein109 | -
enoyl-CoA hydratase | H2O + 2-Methylbut-2-enoyl-CoA <=> (2S,3S)-3-Hydroxy-2-methylbutanoyl-CoA | cytoplasm | 4.2.1.17 | COBRAProtein110 | -
3-hydroxyacyl-CoA dehydrogenase | NAD+ + (2S,3S)-3-Hydroxy-2-methylbutanoyl-CoA <=> NADH + H+ + 2-Methylacetoacetyl-CoA | cytoplasm | 1.1.1.35 | COBRAProtein111 | 6420390, 7764969
(S)-2-methylbutanoyl-CoA:acceptor 2,3-oxidoreductase|acyl-CoA dehydrogenase 2-Methyl-butanoyl-CoA | 2-Methylbutanoyl-CoA <=> 2-Methylbut-2-enoyl-CoA | cytoplasm | - | - | -
arylformamidase | H2O + L-Formylkynurenine => H+ + Formate + L-Kynurenine | cytoplasm | 3.5.1.9 | COBRAProtein1030 | -
L-kynurenine hydrolase | H2O + L-Kynurenine => L-Alanine + H+ + Anthranilate | cytoplasm | 3.7.1.3 | COBRAProtein205 | -
aminomethyltransferase | H2O + 5,10-Methenyltetrahydrofolate => H+ + 5-Formyltetrahydrofolate | cytoplasm | 2.1.2.10 | COBRAProtein56 | -
5-formyltetrahydrofolate cyclo-ligase | ATP + 5-Formyltetrahydrofolate => ADP + Orthophosphate + 5,10-Methenyltetrahydrofolate | cytoplasm | 6.3.3.2 | COBRAProtein598 | -
methylenetetrahydrofolate dehydrogenase (NADP+) / methenyltetrahydrofolate cyclohydrolase | NADPH + 5,10-Methenyltetrahydrofolate <=> NADP+ + 5,10-Methylenetetrahydrofolate | cytoplasm | 1.5.1.5 | COBRAProtein600 | -
5,10-methylenetetrahydrofolate reductase | NADH + H+ + 5,10-Methylenetetrahydrofolate => NAD+ + 5-Methyltetrahydrofolate | cytoplasm | 1.5.1.20 | COBRAProtein73 | -
formyltetrahydrofolate deformylase | H2O + 10-Formyltetrahydrofolate => H+ + Tetrahydrofolate + Formate | cytoplasm | 3.5.1.10 | COBRAProtein1031 | -
dihydropteroate synthase | 2-Amino-7,8-dihydro-4-hydroxy-6-(diphosphooxymethyl)pteridine + 4-Aminobenzoate => Diphosphate + Dihydropteroate | cytoplasm | 2.5.1.15 | COBRAProtein593 | -
chorismate hydroxymutase | Chorismate <=> Isochorismate | cytoplasm | 5.4.4.2 | COBRAProtein643 | -
histidinol-phosphatase (PHP family) | H2O + L-Histidinolphosphate => Orthophosphate + L-Histidinol | cytoplasm | 3.1.3.15 | COBRAProtein173 or COBRAProtein172 or COBRAProtein171 | -
histidinol dehydrogenase (hisD) | 2 NAD+ + H2O + L-Histidinol => 2 NADH + 3 H+ + L-Histidine | cytoplasm | 1.1.1.23 | COBRAProtein174 | -
leucine dehydrogenase | Ammonia + NADH + H+ + 3-Methyl-2-oxobutanoicacid => NAD+ + H2O + L-Valine | cytoplasm | 1.4.1.9 | COBRAProtein106 | -
ketol-acid reductoisomerase | H+ + NADPH + (S)-2-Acetolactate <=> NADP+ + (R)-2,3-Dihydroxy-3-methylbutanoate | cytoplasm | 1.1.1.86 | COBRAProtein103 | -
dihydroxy-acid dehydratase II | (R)-2,3-Dihydroxy-3-methylbutanoate => H2O + 3-Methyl-2-oxobutanoicacid | cytoplasm | 4.2.1.9 | COBRAProtein104 | -
L-serine hydro-lyase | L-Serine => H2O + 2-Aminoacrylate | cytoplasm | 4.3.1.17 | COBRAProtein50 and COBRAProtein49 | -
succinate-semialdehyde dehydrogenase (NADP) (gabD) | H2O + Succinatesemialdehyde + NADP+ => 2 H+ + Succinate + NADPH | cytoplasm | 1.2.1.16 | COBRAProtein18 or COBRAProtein17 | -
diaminopimelate epimerase | LL-2,6-Diaminoheptanedioate <=> meso-2,6-Diaminoheptanedioate | cytoplasm | 5.1.1.7 | COBRAProtein125 | -
diaminopimelate decarboxylase | H+ + meso-2,6-Diaminoheptanedioate => CO2 + L-Lysine | cytoplasm | 4.1.1.20 | COBRAProtein127 or COBRAProtein126 | -
carbamoyl-phosphate synthase (carA:carB) | Ammonia + 2 ATP + HCO3- => 2 H+ + 2 ADP + Orthophosphate + Carbamoylphosphate | cytoplasm | 6.3.5.5 | (COBRAProtein30 and COBRAProtein29) or (COBRAProtein32 and COBRAProtein31) | 28736, 99144, 6806243
3-aminopropanal:NAD+ oxidoreductase | NAD+ + H2O + 3-Aminopropanal => NADH + H+ + beta-Alanine | cytoplasm | 1.2.1.3 | COBRAProtein85 or COBRAProtein84 or COBRAProtein83 | -
S-adenosylhomocysteine/5'-methylthioadenosine nucleosidase (mtnN) | H2O + 5-Methylthioadenosine => Adenine + 5-Methylthio-D-ribose | cytoplasm | 3.2.2.9 | COBRAProtein78 or COBRAProtein77 | -
3-isopropylmalate/(R)-2-methylmalate dehydratase | (R)-2-Methylmalate => H2O + 2-Methylmaleate | cytoplasm | 4.2.1.35 | COBRAProtein95 and COBRAProtein94 | -
3-isopropylmalate/(R)-2-methylmalate dehydratase | H2O + 2-Methylmaleate => D-erythro-3-Methylmalate | cytoplasm | 4.2.1.35 | COBRAProtein95 and COBRAProtein94 | -
3-isopropylmalate dehydrogenase | NAD+ + D-erythro-3-Methylmalate => NADH + CO2 + 2-Oxobutanoate | cytoplasm | 1.1.1.85 | COBRAProtein97 or COBRAProtein96 | -
1-pyrroline-5-carboxylate dehydrogenase (putA) | NAD+ + 2 H2O + L-1-Pyrroline-3-hydroxy-5-carboxylate => NADH + H+ + L-erythro-4-Hydroxyglutamate | cytoplasm | 1.5.1.12 | COBRAProtein146 or COBRAProtein145 | -
aldehyde dehydrogenase (NAD+) | NAD+ + H2O + 4-Aminobutanal <=> NADH + 2 H+ + 4-Aminobutanoate | cytoplasm | 1.2.1.3 | COBRAProtein85 or COBRAProtein84 or COBRAProtein83 | -
pyrroline-5-carboxylate reductase (proC) / NADP | 2 H+ + NADPH + L-1-Pyrroline-3-hydroxy-5-carboxylate <=> NADP+ + trans-4-Hydroxy-L-proline | cytoplasm | 1.5.1.2 | COBRAProtein156 or COBRAProtein155 or COBRAProtein154 | -